Purine metabolism - Dehalococcoides mccartyi 195
KEGG pathway det00230
Organism: Dehalococcoides mccartyi 195 (Prokaryotes > Bacteria > Chloroflexota > Dehalococcoides)
The steps and any description are KEGG's general ones. This genome's genes are matched to them by orthology.
Class: Metabolism > Nucleotide metabolism

[Guanine ribonucleotide biosynthesis, IMP => GDP,GTP (module M00050, complete in this genome)]
1) IMP => Xanthosine 5'-phosphate. IMP + NAD+ + H2O <=> Xanthosine 5'-phosphate + NADH + H+ (R01130, EC 1.1.1.205). Catalysed by IMP dehydrogenase: DET0384.
2) Xanthosine 5'-phosphate => GMP. ATP + Xanthosine 5'-phosphate + Ammonia <=> AMP + Diphosphate + GMP (R01230, EC 6.3.5.2). Catalysed by GMP synthase (glutamine-hydrolysing): guaA (DET0836). Alternatively: ATP + Xanthosine 5'-phosphate + L-Glutamine + H2O <=> AMP + Diphosphate + GMP + L-Glutamate (R01231, EC 6.3.5.2). Catalysed by GMP synthase (glutamine-hydrolysing): guaA.
3) GMP <=> GDP. ATP + GMP <=> ADP + GDP (R00332, EC 2.7.4.8). Catalysed by guanylate kinase: gmk (DET0035).
4) GDP <=> GTP. ATP + GDP <=> ADP + GTP (R00330, EC 2.7.4.6). Catalysed by nucleoside-diphosphate kinase: ndk (DET0394).

[Adenine ribonucleotide biosynthesis, IMP => ADP,ATP (module M00049, complete in this genome)]
1) IMP => N6-(1,2-Dicarboxyethyl)-AMP. GTP + IMP + L-Aspartate <=> GDP + Orthophosphate + N6-(1,2-Dicarboxyethyl)-AMP (R01135, EC 6.3.4.4). Catalysed by adenylosuccinate synthase: purA (DET0976).
2) N6-(1,2-Dicarboxyethyl)-AMP => AMP. N6-(1,2-Dicarboxyethyl)-AMP <=> Fumarate + AMP (R01083, EC 4.3.2.2). Catalysed by adenylosuccinate lyase: purB (DET0840).
3) AMP <=> ADP. ATP + AMP <=> 2 ADP (R00127, EC 2.7.4.3). Catalysed by adenylate kinase: adk (DET0495).
4) ADP <=> ATP. ATP + NDP <=> ADP + Nucleoside triphosphate (R00331, EC 2.7.4.6). Catalysed by nucleoside-diphosphate kinase: ndk.

[De novo purine biosynthesis, PRPP + glutamine => IMP (module M00048, partly present)]
1) 5-Phospho-alpha-D-ribose 1-diphosphate + L-Glutamine => 5-Phosphoribosylamine. 5-Phosphoribosylamine + Diphosphate + L-Glutamate <=> L-Glutamine + 5-Phospho-alpha-D-ribose 1-diphosphate + H2O (R01072, EC 2.4.2.14). Catalysed by amidophosphoribosyltransferase: purF (DET1415).
2) 5-Phosphoribosylamine => 5'-Phosphoribosylglycinamide. ATP + 5-Phosphoribosylamine + Glycine <=> ADP + Orthophosphate + 5'-Phosphoribosylglycinamide (R04144, EC 6.3.4.13). Catalysed by phosphoribosylamine---glycine ligase: purD (DET0838).
3) 5'-Phosphoribosylglycinamide => 5'-Phosphoribosyl-N-formylglycinamide. 10-Formyltetrahydrofolate + 5'-Phosphoribosylglycinamide <=> Tetrahydrofolate + 5'-Phosphoribosyl-N-formylglycinamide (R04325, EC 2.1.2.2). Catalysed by phosphoribosylglycinamide formyltransferase 1: DET0712.
4) 5'-Phosphoribosyl-N-formylglycinamide => 2-(Formamido)-N1-(5'-phosphoribosyl)acetamidine. ATP + 5'-Phosphoribosyl-N-formylglycinamide + L-Glutamine + H2O <=> ADP + Orthophosphate + 2-(Formamido)-N1-(5'-phosphoribosyl)acetamidine + L-Glutamate (R04463, EC 6.3.5.3). Catalysed by phosphoribosylformylglycinamidine synthase subunit PurQ / glutaminase: purQ (DET0378); phosphoribosylformylglycinamidine synthase subunit PurSL: purL (DET0379).
5) 2-(Formamido)-N1-(5'-phosphoribosyl)acetamidine => Aminoimidazole ribotide. ATP + 2-(Formamido)-N1-(5'-phosphoribosyl)acetamidine <=> ADP + Orthophosphate + Aminoimidazole ribotide (R04208, EC 6.3.3.1). Catalysed by phosphoribosylformylglycinamidine cyclo-ligase: purM (DET1416).
6) Aminoimidazole ribotide => 5-Carboxyamino-1-(5-phospho-D-ribosyl)imidazole. Reaction R07404. No gene is listed for this step.
7) 5-Carboxyamino-1-(5-phospho-D-ribosyl)imidazole <=> 1-(5-Phospho-D-ribosyl)-5-amino-4-imidazolecarboxylate (R07405, EC 5.4.99.18). Catalysed by 5-(carboxyamino)imidazole ribonucleotide mutase: purE (DET0839).
8) 1-(5-Phospho-D-ribosyl)-5-amino-4-imidazolecarboxylate <=> 1-(5'-Phosphoribosyl)-5-amino-4-(N-succinocarboxamide)-imidazole. ATP + 1-(5-Phospho-D-ribosyl)-5-amino-4-imidazolecarboxylate + L-Aspartate <=> ADP + Orthophosphate + 1-(5'-Phosphoribosyl)-5-amino-4-(N-succinocarboxamide)-imidazole (R04591, EC 6.3.2.6). Catalysed by phosphoribosylaminoimidazole-succinocarboxamide synthase: purC (DET0841).
9) 1-(5'-Phosphoribosyl)-5-amino-4-(N-succinocarboxamide)-imidazole <=> 1-(5'-Phosphoribosyl)-5-amino-4-imidazolecarboxamide. 1-(5'-Phosphoribosyl)-5-amino-4-(N-succinocarboxamide)-imidazole <=> Fumarate + 1-(5'-Phosphoribosyl)-5-amino-4-imidazolecarboxamide (R04559, EC 4.3.2.2). Catalysed by adenylosuccinate lyase: purB.
10) 1-(5'-Phosphoribosyl)-5-amino-4-imidazolecarboxamide => 1-(5'-Phosphoribosyl)-5-formamido-4-imidazolecarboxamide. 10-Formyltetrahydrofolate + 1-(5'-Phosphoribosyl)-5-amino-4-imidazolecarboxamide <=> Tetrahydrofolate + 1-(5'-Phosphoribosyl)-5-formamido-4-imidazolecarboxamide (R04560, EC 2.1.2.3). Catalysed by phosphoribosylaminoimidazolecarboxamide formyltransferase / IMP cyclohydrolase: purH (DET1417).
11) 1-(5'-Phosphoribosyl)-5-formamido-4-imidazolecarboxamide <=> IMP. IMP + H2O <=> 1-(5'-Phosphoribosyl)-5-formamido-4-imidazolecarboxamide (R01127, EC 3.5.4.10). Catalysed by phosphoribosylaminoimidazolecarboxamide formyltransferase / IMP cyclohydrolase: purH.

[Deoxyribonucleotide biosynthesis, ADP/GDP/CDP/UDP => dATP/dGTP/dCTP/dUTP (module M00053, partly present)]
1) ADP => dADP. dADP + Thioredoxin disulfide + H2O <=> Thioredoxin + ADP (R02017, EC 1.17.4.1). Catalysed by ribonucleoside-diphosphate reductase alpha chain: nrd-1 (DET0244), nrd-2 (DET0345), nrd-3 (DET0623).
2) dADP <=> dATP. ATP + dADP <=> ADP + dATP (R01137, EC 2.7.4.6). Catalysed by nucleoside-diphosphate kinase: ndk.
3) New starting compound: GDP => dGDP. dGDP + Thioredoxin disulfide + H2O <=> GDP + Thioredoxin (R02019, EC 1.17.4.1). Catalysed by ribonucleoside-diphosphate reductase alpha chain: nrd-1, nrd-2, nrd-3.
4) dGDP <=> dGTP. ATP + dGDP <=> ADP + dGTP (R01857, EC 2.7.4.6). Catalysed by nucleoside-diphosphate kinase: ndk.
5) New starting compound: CDP => dCDP. dCDP + Thioredoxin disulfide + H2O <=> Thioredoxin + CDP (R02024, EC 1.17.4.1). Catalysed by ribonucleoside-diphosphate reductase alpha chain: nrd-1, nrd-2, nrd-3.
6) dCDP => dCTP. ATP + dCDP <=> ADP + dCTP (R02326, EC 2.7.4.6). Catalysed by nucleoside-diphosphate kinase: ndk.
7) New starting compound: UDP => dUDP. dUDP + Thioredoxin disulfide + H2O <=> Thioredoxin + UDP (R02018, EC 1.17.4.1). Catalysed by ribonucleoside-diphosphate reductase alpha chain: nrd-1, nrd-2, nrd-3.
8) dUDP => dUTP. ATP + dUDP <=> ADP + dUTP (R02331, EC 2.7.4.6). Catalysed by nucleoside-diphosphate kinase: ndk.

[Further reactions]
  IMP => Inosine. IMP + H2O <=> Inosine + Orthophosphate (R01126, EC 3.1.3.5). Catalysed by 5'/3'-nucleotidase: surE (DET0797).
  AMP => Adenosine. AMP + H2O <=> Adenosine + Orthophosphate (R00183, EC 3.1.3.5). Catalysed by 5'/3'-nucleotidase: surE.
  GMP => Guanosine. GMP + H2O <=> Guanosine + Orthophosphate (R01227, EC 3.1.3.5). Catalysed by 5'/3'-nucleotidase: surE.
  D-Ribose 5-phosphate => 5-Phospho-alpha-D-ribose 1-diphosphate. ATP + D-Ribose 5-phosphate <=> AMP + 5-Phospho-alpha-D-ribose 1-diphosphate (R01049, EC 2.7.6.1). Catalysed by ribose-phosphate pyrophosphokinase: prs (DET0435).
  Adenine => Hypoxanthine. Adenine + H2O <=> Hypoxanthine + Ammonia (R01244, EC 3.5.4.2). Catalysed by adenine deaminase: ade (DET0791).
  Hypoxanthine => IMP. IMP + Diphosphate <=> Hypoxanthine + 5-Phospho-alpha-D-ribose 1-diphosphate (R01132, EC 2.4.2.8). Catalysed by hypoxanthine phosphoribosyltransferase: hpt-1 (DET0749), hpt-2 (DET0792).
  dAMP <=> dADP. ATP + dAMP <=> ADP + dADP (R01547, EC 2.7.4.3). Catalysed by adenylate kinase: adk.
  dAMP <=> Deoxyadenosine. dAMP + H2O <=> Deoxyadenosine + Orthophosphate (R02088, EC 3.1.3.5). Catalysed by 5'/3'-nucleotidase: surE.
  Xanthine => Xanthosine 5'-phosphate. Xanthosine 5'-phosphate + Diphosphate <=> Xanthine + 5-Phospho-alpha-D-ribose 1-diphosphate (R02142, EC 2.4.2.8). Catalysed by hypoxanthine phosphoribosyltransferase: hpt-1, hpt-2.
  Xanthosine 5'-phosphate => Xanthosine. Xanthosine 5'-phosphate + H2O <=> Xanthosine + Orthophosphate (R02719, EC 3.1.3.5). Catalysed by 5'/3'-nucleotidase: surE.
  ADP => P1,P4-Bis(5'-adenosyl)tetraphosphate. ADP + ATP <=> Orthophosphate + P1,P4-Bis(5'-adenosyl)tetraphosphate (R00126, EC 2.7.7.53). Catalysed by ATP adenylyltransferase: DET1615.
  ATP => AMP. ATP + H2O <=> AMP + Diphosphate (R00087, EC 3.6.1.9). Catalysed by nucleoside triphosphate diphosphatase: DET1637.
  Guanine => GMP. GMP + Diphosphate <=> Guanine + 5-Phospho-alpha-D-ribose 1-diphosphate (R01229, EC 2.4.2.8). Catalysed by hypoxanthine phosphoribosyltransferase: hpt-1, hpt-2.
  dGTP => dGMP. dGTP + H2O <=> dGMP + Diphosphate (R01855, EC 3.6.1.-). Catalysed by XTP/dITP diphosphohydrolase: DET1226.
  dGMP <=> Deoxyguanosine. dGMP + H2O <=> Deoxyguanosine + Orthophosphate (R01968, EC 3.1.3.5). Catalysed by 5'/3'-nucleotidase: surE.
  dGMP <=> dGDP. ATP + dGMP <=> ADP + dGDP (R02090, EC 2.7.4.8). Catalysed by guanylate kinase: gmk.
  N6-Succino-2-amino-2'-deoxyadenylate => dZMP. N6-Succino-2-amino-2'-deoxyadenylate <=> dZMP + Fumarate (R12851, EC 4.3.2.2). Catalysed by adenylosuccinate lyase: purB.
  dZMP => dZDP. dZMP + ATP <=> dZDP + ADP (R12852, EC 2.7.4.8). Catalysed by guanylate kinase: gmk.
  dZDP => dZTP. dZDP + ATP <=> dZTP + ADP (R12853, EC 2.7.4.6). Catalysed by nucleoside-diphosphate kinase: ndk.
  dGTP => Deoxyguanosine. dGTP + H2O <=> Deoxyguanosine + Triphosphate (R01856, EC 3.1.5.1). Catalysed by dGTPase: DET0553.
  GTP => GMP. GTP + H2O <=> GMP + Diphosphate (R00426, EC 3.6.1.9). Catalysed by nucleoside triphosphate diphosphatase: DET1637.
  GTP => Guanosine 3'-diphosphate 5'-triphosphate. ATP + GTP <=> AMP + Guanosine 3'-diphosphate 5'-triphosphate (R00429, EC 2.7.6.5). Catalysed by GTP diphosphokinase / guanosine-3',5'-bis(diphosphate) 3'-diphosphatase: relA (DET0005).
  Guanosine 3',5'-bis(diphosphate) <=> GDP. Guanosine 3',5'-bis(diphosphate) + H2O <=> GDP + Diphosphate (R00336, EC 3.1.7.2). Catalysed by GTP diphosphokinase / guanosine-3',5'-bis(diphosphate) 3'-diphosphatase: relA.
  IDP <=> ITP. ATP + IDP <=> ADP + ITP (R00722, EC 2.7.4.6). Catalysed by nucleoside-diphosphate kinase: ndk.
  ITP => IMP. ITP + H2O <=> IMP + Diphosphate (R00720, EC 3.6.1.66). Catalysed by XTP/dITP diphosphohydrolase: DET1226; nucleoside triphosphate diphosphatase: DET1637.
  ADP-ribose => D-Ribose 5-phosphate. ADP-ribose + H2O <=> AMP + D-Ribose 5-phosphate (R01054, EC 3.6.1.13, 3.6.1.-). Catalysed by ADP-ribose diphosphatase: DET0456.
  XTP => Xanthosine 5'-phosphate. XTP + H2O <=> Xanthosine 5'-phosphate + Diphosphate (R02720, EC 3.6.1.66). Catalysed by XTP/dITP diphosphohydrolase: DET1226.
  dIDP <=> dITP. ATP + dIDP <=> ADP + dITP (R03530, EC 2.7.4.6). Catalysed by nucleoside-diphosphate kinase: ndk.
  dITP => 2'-Deoxyinosine 5'-phosphate. dITP + H2O <=> 2'-Deoxyinosine 5'-phosphate + Diphosphate (R03531, EC 3.6.1.66). Catalysed by XTP/dITP diphosphohydrolase: DET1226.
  2',3'-Cyclic AMP => 3'-AMP. 2',3'-Cyclic AMP + H2O <=> 3'-AMP (R03537, EC 3.1.4.16). Catalysed by 2',3'-cyclic-nucleotide 2'-phosphodiesterase: DET1609.
  3'-AMP => Adenosine. 3'-AMP + H2O <=> Adenosine + Orthophosphate (R01562, EC 3.1.3.6). Catalysed by 5'/3'-nucleotidase: surE.
  2',3'-Cyclic GMP => Guanosine 3'-phosphate. 2',3'-Cyclic GMP + H2O <=> Guanosine 3'-phosphate (R05135, EC 3.1.4.16). Catalysed by 2',3'-cyclic-nucleotide 2'-phosphodiesterase: DET1609.
  Guanosine 3'-phosphate => Guanosine. Guanosine 3'-phosphate + H2O <=> Guanosine + Orthophosphate (R02148, EC 3.1.3.6). Catalysed by 5'/3'-nucleotidase: surE.
  Adenylyl sulfate => P1,P4-Bis(5'-adenosyl)tetraphosphate. Adenylyl sulfate + ATP <=> Sulfate + P1,P4-Bis(5'-adenosyl)tetraphosphate (R01618, EC 2.7.7.53). Catalysed by ATP adenylyltransferase: DET1615.

[Modules complete in this genome]
  Adenine ribonucleotide biosynthesis, IMP => ADP,ATP (M00049)
  Guanine ribonucleotide biosynthesis, IMP => GDP,GTP (M00050)
  PRPP biosynthesis, ribose-5P => PRPP (M00005)
